MAG9 (Sahak212/metabolic_models): glucosylglycerol biosynthesis
Organism: an organism or community that the file does not name
6 reactions and 2 genes.

- ATP + Glucose-1-phosphate <=> PPi + ADPglucose in the cytosol. ATP:alpha-D-glucose-1-phosphate adenylyltransferase (EC 2.7.7.27), no gene assigned.
- Glucose-1-phosphate <=> D-glucose-6-phosphate in the cytosol. alpha-D-Glucose 1-phosphate 1,6-phosphomutase (EC 5.4.2.2, 2.7.5.1), encoded by contig_64_pilon_pilon_408192_409526.
- Ribose 1-phosphate <=> ribose-5-phosphate in the cytosol. D-Ribose 1,5-phosphomutase (EC 5.4.2.7, 2.7.5.6), encoded by contig_201_pilon_pilon_936444_935341 or contig_64_pilon_pilon_408192_409526.
- alpha-D-Hexose 1-phosphate <=> alpha-D-Hexose 6-phosphate in the cytosol. alpha-D-Hexose 1-phosphate 1,6-phosphomutase (EC 5.4.2.2, 2.7.5.1), encoded by contig_64_pilon_pilon_408192_409526.
- Glucose-1-phosphate <=> beta-D-Glucose 6-phosphate in the cytosol. alpha-D-glucose 1,6-phosphomutase (EC 5.4.2.2, 2.7.5.1), encoded by contig_64_pilon_pilon_408192_409526.
- Ribose 1-phosphate <=> alpha-D-Ribose 5-phosphate in the cytosol. D-Ribose 1,5-phosphomutase (EC 5.4.2.7, 2.7.5.6), encoded by contig_201_pilon_pilon_936444_935341 or contig_64_pilon_pilon_408192_409526.

Genes: contig_64_pilon_pilon_408192_409526, contig_201_pilon_pilon_936444_935341